Cardiolipin Biosynthesis CL(18:1(9Z)/20:4(5Z,8Z,11Z,14Z)/18:4(6Z,9Z,12Z,15Z)/18:2(9Z,12Z)) (SMP0215627)

Organism: Homo sapiens
Category: Metabolite Pathway / Metabolic

Description
Cardiolipin (CL) is an important component of the inner mitochondrial membrane where it constitutes about 20% of the total lipid composition. It is essential for the optimal function of numerous enzymes that are involved in mitochondrial energy metabolism (Wikipedia). Cardiolipin biosynthesis occurs mainly in the mitochondria, but there also exists an alternative synthesis route for CDP-diacylglycerol that takes place in the endoplasmic reticulum. This second route may supplement this pathway. All membrane-localized enzymes are coloured dark green in the image. First, dihydroxyacetone phosphate (or glycerone phosphate) from glycolysis is used by the cytosolic enzyme glycerol-3-phosphate dehydrogenase [NAD(+)] to synthesize sn-glycerol 3-phosphate. Second, the mitochondrial outer membrane enzyme glycerol-3-phosphate acyltransferase esterifies an acyl-group to the sn-1 position of sn-glycerol 3-phosphate to form 1-acyl-sn-glycerol 3-phosphate (lysophosphatidic acid or LPA). Third, the enzyme 1-acyl-sn-glycerol-3-phosphate acyltransferase converts LPA into phosphatidic acid (PA or 1,2-diacyl-sn-glycerol 3-phosphate) by esterifying an acyl-group to the sn-2 position of the glycerol backbone. PA is then transferred to the inner mitochondrial membrane to continue cardiolipin synthesis. Fourth, magnesium-dependent phosphatidate cytidylyltransferase catalyzes the conversion of PA into CDP-diacylglycerol. Fifth, CDP-diacylglycerol--glycerol-3-phosphate 3-phosphatidyltransferase synthesizes phosphatidylglycerophosphate (PGP). Sixth, phosphatidylglycerophosphatase and protein-tyrosine phosphatase dephosphorylates PGP to form phosphatidylglycerol (PG). Last, cardiolipin synthase catalyzes the synthesis of cardiolipin by transferring a phosphatidyl group from a second CDP-diacylglycerol to PG. It requires a divalent metal cation cofactor.

Proteins
Glycerol-3-phosphate dehydrogenase [NAD(+)], cytoplasmic (GPD1, P21695); 1-Acyl-sn-glycerol-3-phosphate acyltransferase epsilon (AGPAT5, Q9NUQ2); Phosphatidate cytidylyltransferase 2 (CDS2, O95674); CDP-diacylglycerol--glycerol-3-phosphate 3-phosphatidyltransferase, mitochondrial (PGS1, Q32NB8); Phosphatidylglycerophosphatase and protein-tyrosine phosphatase 1 (PTPMT1, Q8WUK0); Cardiolipin synthase (CRLS1, Q9UJA2); Glycerol-3-phosphate acyltransferase

Genes in the diagram
GPAM

Metabolites
Arachidonyl-CoA; CDP-DG(18:1(9Z)/20:4(5Z,8Z,11Z,14Z)); Coenzyme A; Cytidine monophosphate; Cytidine triphosphate; Dihydroxyacetone phosphate; Glycerol 3-phosphate; Hydrogen Ion; LysoPA(18:1(9Z)/0:0); NAD; NADH; Oleoyl-CoA; PA(18:1(9Z)/20:4(5Z,8Z,11Z,14Z)); PG(16:0/16:0); PGP(18:1(9Z)/20:4(5Z,8Z,11Z,14Z)); Phosphate; Pyrophosphate; Water

Reactions among these elements
1. Dihydroxyacetone phosphate + NADH => Glycerol 3-phosphate + NAD; catalyst: Glycerol-3-phosphate dehydrogenase [NAD(+)], cytoplasmic (GPD1)
2. Oleoyl-CoA + Glycerol 3-phosphate => Coenzyme A + LysoPA(18:1(9Z)/0:0); catalyst: Glycerol-3-phosphate acyltransferase (GPAM), glycerol-3-phosphate acyltransferase
3. LysoPA(18:1(9Z)/0:0) + Arachidonyl-CoA => PA(18:1(9Z)/20:4(5Z,8Z,11Z,14Z)) + Coenzyme A; catalyst: 1-Acyl-sn-glycerol-3-phosphate acyltransferase epsilon (AGPAT5)
4. Cytidine triphosphate + PA(18:1(9Z)/20:4(5Z,8Z,11Z,14Z)) => Pyrophosphate + CDP-DG(18:1(9Z)/20:4(5Z,8Z,11Z,14Z)); catalyst: Phosphatidate cytidylyltransferase 2 (CDS2)
5. CDP-DG(18:1(9Z)/20:4(5Z,8Z,11Z,14Z)) + Glycerol 3-phosphate => PGP(18:1(9Z)/20:4(5Z,8Z,11Z,14Z)) + Cytidine monophosphate; catalyst: CDP-diacylglycerol--glycerol-3-phosphate 3-phosphatidyltransferase, mitochondrial (PGS1)

References
PMID 16678169, PMID 21173190, PMID 22409430, PMID 16460752, PMID 24549054, PMID 7772607, PMID 14702039, PMID 17974005